A KEGG organism pathway
Organism: Pseudonocardia sp. EC080625-04 (Prokaryotes > Bacteria > Actinomycetota > Pseudonocardia)
Projected from a reference pathway through KEGG orthologs, so not all of it need apply to this organism.

## Reaction sequence 1 (genes listed for only part of it)
1) L-Aspartate => Iminoaspartate. L-Aspartate + Oxygen <=> Iminoaspartate + Hydrogen peroxide (R00481, EC 1.4.3.16). Catalysed by L-aspartate oxidase: FRP1_15400.
2) Iminoaspartate => Quinolinate. Quinolinate + 2 H2O + Orthophosphate <=> Iminoaspartate + Glycerone phosphate (R04292, EC 2.5.1.72). Catalysed by quinolinate synthase: FRP1_15405.
3) Quinolinate => Nicotinate D-ribonucleotide. Reaction R03348. No gene is listed for this step.
4) Nicotinate D-ribonucleotide <=> Deamino-NAD+. ATP + Nicotinate D-ribonucleotide <=> Diphosphate + Deamino-NAD+ (R03005, EC 2.7.7.18). Catalysed by nicotinate-nucleotide adenylyltransferase: FRP1_05775.
5) Deamino-NAD+ => NAD+. ATP + Deamino-NAD+ + L-Glutamine + H2O <=> AMP + Diphosphate + NAD+ + L-Glutamate (R00257, EC 6.3.5.1). Catalysed by NAD+ synthase (glutamine-hydrolysing): nadE (FRP1_03190).

## Reaction sequence 2 (genes listed for only part of it)
1) Nicotinate => 6-Hydroxynicotinate. Reaction R09473. No gene is listed for this step.
2) 6-Hydroxynicotinate => 2,5-Dihydroxypyridine. Reaction R08764. No gene is listed for this step.
3) 2,5-Dihydroxypyridine => N-Formylmaleamic acid. 2,5-Dihydroxypyridine + Oxygen <=> N-Formylmaleamic acid (R09125, EC 1.13.11.9). Catalysed by 2,5-dihydroxypyridine 5,6-dioxygenase: FRP1_20590.
4) N-Formylmaleamic acid => Maleamate. N-Formylmaleamic acid + H2O <=> Maleamate + Formate (R09126, EC 3.5.1.106). Catalysed by N-formylmaleamate deformylase: FRP1_20555.
5) Maleamate => Maleic acid. Maleic acid + Ammonia <=> Maleamate + H2O (R03540, EC 3.5.1.107). Catalysed by maleamate amidohydrolase: FRP1_20550.
6) Maleic acid <=> Fumarate (R01087, EC 5.2.1.1). Catalysed by maleate isomerase: FRP1_17285, FRP1_20585.

## Further reactions
- Succinate semialdehyde => Succinate. Succinate semialdehyde + NAD+ + H2O <=> Succinate + NADH + H+ (R00713, EC 1.2.1.16). Catalysed by succinate-semialdehyde dehydrogenase / glutarate-semialdehyde dehydrogenase: FRP1_10185, FRP1_17640, FRP1_12490.
- Succinate semialdehyde => Succinate. Succinate semialdehyde + NADP+ + H2O <=> Succinate + NADPH + H+ (R00714, EC 1.2.1.16, 1.2.1.79). Catalysed by succinate-semialdehyde dehydrogenase / glutarate-semialdehyde dehydrogenase: FRP1_10185, FRP1_17640, FRP1_12490.
- (2R,3S)-2,3-Dimethylmalate <=> Propanoate + Pyruvate (R01355, EC 4.1.3.32). Catalysed by 2,3-dimethylmalate lyase: FRP1_09770.
- Nicotinate D-ribonucleotide <=> Nicotinate. Nicotinate D-ribonucleotide + Diphosphate + ADP + Orthophosphate <=> Nicotinate + 5-Phospho-alpha-D-ribose 1-diphosphate + ATP + H2O + H+ (R01724, EC 6.3.4.21). Catalysed by nicotinate phosphoribosyltransferase: FRP1_20250.
- Nicotinate D-ribonucleotide => Nicotinate D-ribonucleoside. Nicotinate D-ribonucleotide + H2O <=> Nicotinate D-ribonucleoside + Orthophosphate (R03346, EC 3.1.3.5). Catalysed by 5'-nucleotidase: FRP1_20235; 5'-nucleotidase: FRP1_04485; 5'/3'-nucleotidase: FRP1_27865.
- Nicotinate D-ribonucleoside <=> Nicotinate. Nicotinate D-ribonucleoside + Orthophosphate <=> Nicotinate + alpha-D-Ribose 1-phosphate + H+ (R02295, EC 2.4.2.1). Catalysed by purine-nucleoside phosphorylase: FRP1_02440.
- Deamino-NAD+ => Nicotinate D-ribonucleotide. Deamino-NAD+ + H2O <=> AMP + Nicotinate D-ribonucleotide (R03004, EC 3.6.1.22). Catalysed by NAD+ diphosphatase: FRP1_21495.
- Nicotinamide => Nicotinate. Nicotinamide + H2O <=> Nicotinate + Ammonia (R01268, EC 3.5.1.19). Catalysed by nicotinamidase/pyrazinamidase: FRP1_20255.
- NAD+ => Nicotinamide D-ribonucleotide. NAD+ + H2O <=> AMP + Nicotinamide D-ribonucleotide (R00103, EC 3.6.1.22). Catalysed by NAD+ diphosphatase: FRP1_21495.
- Nicotinamide D-ribonucleotide <=> NAD+. ATP + Nicotinamide D-ribonucleotide <=> Diphosphate + NAD+ (R00137, EC 2.7.7.18). Catalysed by nicotinate-nucleotide adenylyltransferase: FRP1_05775.
- NAD+ => NADP+. ATP + NAD+ <=> ADP + NADP+ (R00104, EC 2.7.1.23). Catalysed by NAD+ kinase: ppnK (FRP1_13755), FRP1_16770.
- NAD+ <=> NADP+. NADPH + NAD+ <=> NADP+ + NADH (R00112, EC 1.6.1.1). Catalysed by NAD(P) transhydrogenase: FRP1_15895.
- NAD+ <=> NADP+. NADPH + NAD+ + H+ <=> NADP+ + NADH + H+ (R13176, EC 7.1.1.1). Catalysed by proton-translocating NAD(P)+ transhydrogenase subunit alpha: FRP1_01875, FRP1_01880; proton-translocating NAD(P)+ transhydrogenase subunit beta: FRP1_01885.
- Nicotinamide D-ribonucleotide => Nicotinamide-beta-riboside. Nicotinamide D-ribonucleotide + H2O <=> Nicotinamide-beta-riboside + Orthophosphate (R02323, EC 3.1.3.5). Catalysed by 5'-nucleotidase: FRP1_20235; 5'-nucleotidase: FRP1_04485; 5'/3'-nucleotidase: FRP1_27865.
- Nicotinamide-beta-riboside <=> Nicotinamide. Nicotinamide-beta-riboside + Orthophosphate <=> Nicotinamide + alpha-D-Ribose 1-phosphate (R02294, EC 2.4.2.1). Catalysed by purine-nucleoside phosphorylase: FRP1_02440.

This pathway is Nicotinate and nicotinamide metabolism - Pseudonocardia sp. EC080625-04.
KEGG pathway psee00760
Class: Metabolism > Metabolism of cofactors and vitamins
